Valine, leucine and isoleucine biosynthesis in Calothrix sp. PCC 6303
Subsystem of Path2Models BMID000000142425, a genome-scale metabolic model of Calothrix sp. PCC 6303. It holds 24 reactions and 15 genes.
The model assigns no subsystems; reactions are grouped by the KEGG pathway of their KEGG reaction, so a group may be only a fragment of its pathway. Arrows are two-way because the pipeline did not curate directions.

reaction | equation | compartment | EC | gene rule | PMID
MNXR15483_i: R03898 | H2O + citraconate(2-) <=> D-erythro-3-methylmalate(2-) | intracellular | 4.2.1.35 | Cal6303_3644 or Cal6303_3645 | -
MNXR14719_i: (2R,3S)-3-methylmalate:NAD+ oxidoreductase | NADH(2-) + CO(2) + 2-oxobutanoate <=> D-erythro-3-methylmalate(2-) + NAD(+) | intracellular | 1.1.1.85, 1.1.1.n5 | Cal6303_4314 | -
MNXR3132_i: 3-Isopropylmalate:NAD+ oxidoreductase | H(+) + NADH(2-) + (2S)-2-isopropyl-3-oxosuccinate(2-) <=> NAD(+) + (2R,3S)-3-isopropylmalate(2-) | intracellular | 1.1.1.85 | Cal6303_4314 | -
MNXR3133_i: 3-Isopropylmalate hydro-lyase | (2R,3S)-3-isopropylmalate(2-) <=> 2-isopropylmaleate(2-) + H2O | intracellular | 4.2.1.33 | Cal6303_3644 or Cal6303_3645 | -
MNXR3134_i: 2-Isopropylmalate hydro-lyase | (2S)-2-isopropylmalate(2-) <=> 2-isopropylmaleate(2-) + H2O | intracellular | 4.2.1.33 | Cal6303_3644 or Cal6303_3645 | -
MNXR5732_i: L-leucine:NAD+ oxidoreductase (deaminating) | H(+) + NADH(2-) + NH4(+) + 4-methyl-2-oxopentanoate <=> L-leucine zwitterion + H2O + NAD(+) | intracellular | 1.4.1.9 | Cal6303_5497 | -
MNXR31792_i: L-Leucine:2-oxoglutarate aminotransferase | 4-methyl-2-oxopentanoate + L-glutamate <=> L-leucine zwitterion + 2-oxoglutarate | intracellular | 2.6.1.42, 2.6.1.6, 2.6.1.67 | Cal6303_5497 | -
MNXR32586_i: L-Valine:2-oxoglutarate aminotransferase | 3-methyl-2-oxobutanoate + L-glutamate <=> L-valine zwitterion + 2-oxoglutarate | intracellular | 2.6.1.42, 2.6.1.6 | Cal6303_5497 or Cal6303_3374 | -
MNXR31743_i: L-Isoleucine:2-oxoglutarate aminotransferase | 2-oxoglutarate + L-isoleucine zwitterion <=> (S)-3-methyl-2-oxovalerate + L-glutamate | intracellular | 2.6.1.42, 2.6.1.67 | Cal6303_5497 | -
MNXR1536_i: (R)-2,3-Dihydroxy-3-methylpentanoate hydro-lyase | H2O + (S)-3-methyl-2-oxovalerate <=> (2R,3R)-2,3-dihydroxy-3-methylpentanoate | intracellular | 4.2.1.9 | Cal6303_3012 | -
MNXR15892_i: (R)-2,3-Dihydroxy-3-methylpentanoate:NADP+ oxidoreductase (isomerizing) | H(+) + (R)-3-hydroxy-3-methyl-2-oxopentanoate + NADPH <=> (2R,3R)-2,3-dihydroxy-3-methylpentanoate + NADP(+) | intracellular | 1.1.1.86 | Cal6303_0570 | -
MNXR15675_i: (R)-2,3-Dihydroxy-3-methylbutanoate:NADP+ oxidoreductase (isomerizing) | H(+) + 3-hydroxy-3-methyl-2-oxobutanoate + NADPH <=> NADP(+) + 2,3-dihydroxy-3-methylbutanoate | intracellular | 1.1.1.86 | Cal6303_0570 | -
MNXR1535_i: 2,3-Dihydroxy-3-methylbutanoate hydro-lyase | 2,3-dihydroxy-3-methylbutanoate <=> H2O + 3-methyl-2-oxobutanoate | intracellular | 4.2.1.9 | Cal6303_3012 | -
MNXR3135_i: acetyl-CoA:3-methyl-2-oxobutanoate C-acetyltransferase (thioester-hydrolysing, carboxymethyl-forming) | H2O + acetyl-CoA(4-) + 3-methyl-2-oxobutanoate <=> H(+) + CoA + (2S)-2-isopropylmalate(2-) | intracellular | 2.3.3.13, 4.1.3.12 | Cal6303_0178 or Cal6303_4213 or Cal6303_5578 | -
MNXR5342_i: L-Valine:pyruvate aminotransferase | 3-methyl-2-oxobutanoate + L-alanine zwitterion <=> L-valine zwitterion + pyruvate | intracellular | 2.6.1.66 | Cal6303_3374 or Cal6303_5497 | -
MNXR385_i: pyruvate:2-oxobutanoate acetaldehydetransferase (decarboxylating) | H(+) + 2-oxobutanoate + pyruvate <=> (S)-2-hydroxy-2-ethyl-3-oxobutanoate + CO(2) | intracellular | 2.2.1.6, 4.1.3.18 | Cal6303_1092 or Cal6303_3279 or Cal6303_3371 or Cal6303_3809 | -
MNXR15893_i: (S)-2-Aceto-2-hydroxybutanoate:NADP+ oxidoreductase (isomerizing) | (S)-2-hydroxy-2-ethyl-3-oxobutanoate <=> (R)-3-hydroxy-3-methyl-2-oxopentanoate | intracellular | 1.1.1.86, 5.4.99.3 | Cal6303_0570 | -
MNXR392_i: pyruvate:pyruvate acetaldehydetransferase (decarboxylating) | H(+) + 2 pyruvate <=> CO(2) + 2-acetyllactate | intracellular | 2.2.1.6, 4.1.3.18 | Cal6303_1092 or Cal6303_3279 or Cal6303_3371 or Cal6303_3809 | -
MNXR6714_i: 2-Acetolactate methylmutase | 3-hydroxy-3-methyl-2-oxobutanoate <=> 2-acetyllactate | intracellular | 1.1.1.86, 5.4.99.3 | Cal6303_0570 | -
MNXR3962_i: R01652 | H(+) + (2S)-2-isopropyl-3-oxosuccinate(2-) <=> CO(2) + 4-methyl-2-oxopentanoate | intracellular | 1.1.1.85 | Cal6303_4314 | -
MNXR14818_i: L-Valine:NAD+ oxidoreductase(deaminating) | H(+) + NADH(2-) + NH4(+) + 3-methyl-2-oxobutanoate <=> L-valine zwitterion + H2O + NAD(+) | intracellular | 1.4.1.23, 1.4.1.9 | Cal6303_3374 or Cal6303_5497 | -
MNXR14982_i: L-Isoleucine:NAD+ oxidoreductase(deaminating) | H2O + L-isoleucine zwitterion + NAD(+) <=> H(+) + NADH(2-) + NH4(+) + (S)-3-methyl-2-oxovalerate | intracellular | 1.4.1.9 | Cal6303_5497 | -
MNXR5058_i: L-threonine ammonia-lyase (2-oxobutanoate-forming) | NH4(+) + 2-oxobutanoate <=> L-threonine zwitterion | intracellular | 4.3.1.19 | Cal6303_0487 | -
MNXR7636_i: (R)-2-Methylmalate hydro-lyase | H2O + citraconate(2-) <=> D-citramalate(2-) | intracellular | 4.2.1.35 | Cal6303_3644 or Cal6303_3645 | -

Genes: Cal6303_0487, Cal6303_5497, Cal6303_3374, Cal6303_3644, Cal6303_3645, Cal6303_4314, Cal6303_0570, Cal6303_0178, Cal6303_4213, Cal6303_5578, Cal6303_3012, Cal6303_1092, Cal6303_3279, Cal6303_3371, Cal6303_3809